# Tyrosine metabolism - Mannheimia haemolytica D174
KEGG pathway mhao00350
Organism: Mannheimia haemolytica D174 (Prokaryotes > Bacteria > other Gammaproteobacteria > Mannheimia)
Genes are placed on KEGG's reference pathway by orthology. The organism may not use every step.
Class: Metabolism > Amino acid metabolism

## Reactions
- L-Tyrosine <=> 3-(4-Hydroxyphenyl)pyruvate. L-Tyrosine + 2-Oxoglutarate <=> 3-(4-Hydroxyphenyl)pyruvate + L-Glutamate (R00734, EC 2.6.1.1, 2.6.1.9). Catalysed by aspartate aminotransferase: J451_01890; histidinol-phosphate aminotransferase: J451_00205, J451_06015.
- 4-Hydroxyphenylacetate => 3,4-Dihydroxyphenylacetate. 4-Hydroxyphenylacetate + Oxygen + NADH + H+ <=> 3,4-Dihydroxyphenylacetate + NAD+ + H2O (R02698, EC 1.14.14.9). Catalysed by flavin reductase (NADH): hpaC (J451_05010).
- Succinate semialdehyde => Succinate. Succinate semialdehyde + NAD+ + H2O <=> Succinate + NADH + H+ (R00713, EC 1.2.1.16). Catalysed by succinate-semialdehyde dehydrogenase / glutarate-semialdehyde dehydrogenase: gabD (J451_09275).
- Succinate semialdehyde => Succinate. Succinate semialdehyde + NADP+ + H2O <=> Succinate + NADPH + H+ (R00714, EC 1.2.1.16, 1.2.1.79). Catalysed by succinate-semialdehyde dehydrogenase / glutarate-semialdehyde dehydrogenase: gabD.
- 3-Hydroxyphenylacetate => 3,4-Dihydroxyphenylacetate. 3-Hydroxyphenylacetate + Oxygen + NADH + H+ <=> 3,4-Dihydroxyphenylacetate + NAD+ + H2O (R03299, EC 1.14.14.9). Catalysed by flavin reductase (NADH): hpaC.
- 3,4-Dihydroxyphenylethyleneglycol <=> 3,4-Dihydroxymandelaldehyde. 3,4-Dihydroxyphenylethyleneglycol + NAD+ <=> 3,4-Dihydroxymandelaldehyde + NADH + H+ (R04880, EC 1.1.1.1). Catalysed by acetaldehyde dehydrogenase / alcohol dehydrogenase: J451_04090.
